One subsystem of Th2_SpecificModel_matlab (HelikarLab/COMO), a genome-scale metabolic model of Homo sapiens: 731 reactions and 78 genes (part 1 of 4).

reaction | equation | compartment | EC | gene rule | PMID
Formation of 3-Hydroxy-Adipoyl Coa | Adipoyl Coenzyme A + H2O + Oxygen → 3-Hydroxy-Adipoyl Coenzyme A + Hydrogen Peroxide | peroxisome | 1.3.3.6, 4.2.1.17 | ((ACOX1) and (ECH1)) or ((ACOX1) and (EHHADH)) | -
Formation of 3-Hydroxy-Adipate | 3-Hydroxy-Adipoyl Coenzyme A + H2O → 3-Hydroxy-Adipate + CoA + H+ | peroxisome | - | - | -
Formation of 3-Hydroxy-Sebacoyl Coa | H2O + Oxygen + Sebacoyl Coenzyme A → 3-Hydroxy-Sebacoyl Coenzyme A + Hydrogen Peroxide | peroxisome | 1.3.3.6, 4.2.1.17 | ((ACOX1) and (ECH1)) or ((ACOX1) and (EHHADH)) | -
Formation of 3-Hydroxy-Sebacic Acid | 3-Hydroxy-Sebacoyl Coenzyme A + H2O → 3-Hydroxy-Sebacic Acid + CoA + H+ | peroxisome | - | - | -
Formation of 3-Hydoxy-Suberyl Coa | H2O + Oxygen + Suberyl Coenzyme A → 3-Hydoxy-Suberyl Coenzyme A + Hydrogen Peroxide | peroxisome | 1.3.3.6, 4.2.1.17 | ((ACOX1) and (ECH1)) or ((ACOX1) and (EHHADH)) | -
Formation of 3-Hydoxy-Suberic Acid | 3-Hydoxy-Suberyl Coenzyme A + H2O → 3-Hydoxy-Suberic Acid + CoA + H+ | peroxisome | - | - | -
Formation of 7-Hydroxy-Octanoate | H+ + NADPH + Oxygen + Octanoate (N-C8:0) → 7-Hydroxy-Octanoate + H2O + NADP+ | cytoplasm | - | - | -
Acetyl CoA C acetyltransferase  octanoyl CoA   peroxisomal | 3-Oxodecanoyl Coenzyme A + CoA → Acetyl Coenzyme A + Octanoyl Coenzyme A (N-C8:0 Coenzyme A) | peroxisome | 2.3.1.16 | ACAA1 | -
Choloyl Coenzyme A Hydrolase | Acetyl Coenzyme A + H2O → Acetate + CoA + H+ | peroxisome | 3.1.2.27 | ACOT8 | -
Acetyl Coenzyme A C-Acyltransferase | 3-Oxolinoleoyl Coenzyme A + CoA ⇌ Cis,Cis-Palmito-7,10-Dienoyl Coenzyme A + Acetyl Coenzyme A | peroxisome | 2.3.1.16 | ACAA1 | -
RE1517X | Cis,Cis-Palmito-7,10-Dienoyl Coenzyme A + FAD ⇌ Trans,Cis,Cis-2,7,10-Hexadecatrienoyl Coenzyme A + FADH2 | peroxisome | 1.3.99.13 | ACOX1 or ACOX3 | -
Dodecenoyl Coenzyme A Isomerase | 3Z,7Z,10Z-Hexadecatrienoyl Coenzyme A ⇌ Trans,Cis,Cis-2,7,10-Hexadecatrienoyl Coenzyme A | peroxisome | 5.3.3.8 | ECI2 or EHHADH | -
Acetyl Coenzyme A C-Acyltransferase | 3-Oxo-Cis,Cis-7,10-Hexadecadienoyl Coenzyme A + CoA ⇌ Cis,Cis-Myristo-5,8-Dienoyl Coenzyme A + Acetyl Coenzyme A | peroxisome | 2.3.1.16 | ACAA1 | -
RE1518X | Cis,Cis-Myristo-5,8-Dienoyl Coenzyme A + FAD → Trans-2-Cis,Cis-5,8-Tetradecatrienoyl Coenzyme A + FADH2 | peroxisome | 1.3.99.13 | ACOX1 or ACOX3 | -
Acetyl Coenzyme A C-Acyltransferase | 3-Oxo-Cis,Cis-5,8-Tetradecadienoyl Coenzyme A + CoA ⇌ Cis,Cis-3,6-Dodecadienoyl Coenzyme A + Acetyl Coenzyme A | peroxisome | 2.3.1.16 | ACAA1 | -
Dodecenoyl Coenzyme A Isomerase | Cis,Cis-3,6-Dodecadienoyl Coenzyme A ⇌ Trans,Cis-Lauro-2,6-Dienoyl Coenzyme A | peroxisome | 5.3.3.8 | ECI2 or EHHADH | -
Acetyl Coenzyme A C-Acyltransferase | 3-Oxolaur-6-Cis-Enoyl Coenzyme A + CoA ⇌ Acetyl Coenzyme A + 4-Decenoyl Coenzyme A | peroxisome | 2.3.1.16 | ACAA1 | -
Acetyl Coenzyme A C-Acyltransferase | 3-Oxo-Dihomo-Gama-Linolenoyl Coenzyme A + CoA ⇌ Acetyl Coenzyme A + Gamma-Linolenoyl Coenzyme A | peroxisome | 2.3.1.16 | ACAA1 | -
Acetyl Coenzyme A C-Acyltransferase | 3-Oxo-6Z,9Z,12Z-Octadecatrienoyl Coenzyme A + CoA ⇌ 4Z,7Z,10Z-Hexadecatrienoyl Coenzyme A + Acetyl Coenzyme A | peroxisome | 2.3.1.16 | ACAA1 | -
Acyl Coenzyme A Oxidase | 4Z,7Z,10Z-Hexadecatrienoyl Coenzyme A + Oxygen → 2E,4Z,7Z,10Z-Hexadecatetraenoyl Coenzyme A + Hydrogen Peroxide | peroxisome | 1.3.3.6 | ACOX3 or ACOX2 or ACOX1 | -
Acetyl Coenzyme A C-Acyltransferase | 3-Oxo-All-Cis-6,9,12,15,18-Tetracosapentaenoyl Coenzyme A + CoA + 2 H+ ⇌ Acetyl Coenzyme A + Adrenoyl Coenzyme A | peroxisome | 2.3.1.16 | ACAA1 | -
Beta oxidation of long chain fatty acid | Adrenoyl Coenzyme A + CoA + H2O + NAD+ + Oxygen → Acetyl Coenzyme A + Arachidonoyl Coenzyme A + Hydrogen Peroxide + H+ + NADH | peroxisome | 4.2.1.74 | ((HSD17B4) and (ACAA1) and (ACOX1)) or ((ACOX1) and (ACAA1) and (EHHADH)) | -
Palmitoyl-CoA:L-carnitine O-palmitoyltransferase Fatty acid metabolism EC:2.3.1.21 | Arachidonoyl Coenzyme A + L-Carnitine → C20:4 Carnitine + CoA | peroxisome | 2.3.1.21 | (CPT1A) and (CPT2) | -
Acyl Coenzyme A Oxidase | Arachidonoyl Coenzyme A + Oxygen → 2-Trans-Cis,Cis,Cis,Cis-4,8,11,14-Eicosapentaenoyl Coenzyme A + Hydrogen Peroxide | peroxisome | 1.3.3.6 | ACOX3 or ACOX2 or ACOX1 | -
Beta oxidation of long chain fatty acid | 5 CoA + 5 H2O + Gamma-Linolenoyl Coenzyme A + 5 NAD+ + 2 Oxygen → 5 Acetyl Coenzyme A + 2 Hydrogen Peroxide + 5 H+ + 5 NADH + Octanoyl Coenzyme A (N-C8:0 Coenzyme A) | peroxisome | 4.2.1.74 | ((HSD17B4) and (ACAA1) and (ACOX1)) or ((ACAA1) and (ACOX1) and (EHHADH)) | -
Acyl Coenzyme A Oxidase | Oxygen + Octanoyl Coenzyme A (N-C8:0 Coenzyme A) → (2E)-Octenoyl Coenzyme A + Hydrogen Peroxide | peroxisome | 1.3.3.6 | ACOX3 or ACOX1 | -
Octanoyl-CoA:L-carnitine O-octanoyltransferase EC:2.3.1.137 | L-Carnitine + Octanoyl Coenzyme A (N-C8:0 Coenzyme A) → Octanoyl Carnitine + CoA | peroxisome | 2.3.1.137 | CROT | -
Acyl Coenzyme A Oxidase | Gamma-Linolenoyl Coenzyme A + Oxygen → 2E,6Z,9Z,12Z-Octadecatetraenoyl Coenzyme A + Hydrogen Peroxide | peroxisome | 1.3.3.6 | ACOX3 or ACOX2 or ACOX1 | -
Fatty Acid Beta Oxidation (C10:1->C10:2), Peroxisomal | 4-Decenoyl Coenzyme A + Oxygen → 2,4-Decadienoyl Coenzyme A + Hydrogen Peroxide | peroxisome | - | ACOX1 | -
2, 4-Dienoyl Coenzyme A Reductase (NADPH) | 2,4-Decadienoyl Coenzyme A + H+ + NADH → 3-Decenoyl Coenzyme A + NAD+ | peroxisome | 1.3.1.34 | DECR1 or DECR2 | -
Isomerization (C10:1), Peroxisomal | 3-Decenoyl Coenzyme A → Trans-Dec-2-Enoyl Coenzyme A | peroxisome | - | EHHADH or ECI2 | -
RE1519X | 4-Decenoyl Coenzyme A + FAD ⇌ 2,4-Decadienoyl Coenzyme A + FADH2 | peroxisome | 1.3.99.13 | ACOX1 or ACOX3 | -
Acyl Coenzyme A Oxidase | 4-Decenoyl Coenzyme A → 2,4-Decadienoyl Coenzyme A + 2 H+ | peroxisome | 1.3.3.6 | ACOX3 or ACOX1 | -
Acetyl CoA C acyltransferase  decanoyl CoA   peroxisomal | 3-Oxododecanoyl Coenzyme A + CoA → Acetyl Coenzyme A + Decanoyl Coenzyme A (N-C10:0 Coenzyme A) | peroxisome | 2.3.1.16 | ACAA1 | -
r1445 | Decanoyl Coenzyme A (N-C10:0 Coenzyme A) + Oxygen → Trans-Dec-2-Enoyl Coenzyme A + Hydrogen Peroxide | peroxisome | 2.4.1.25 | ACOX3 or ACOX1 | -
Acetyl CoA C acetyltransferase  dodecanoyl   peroxisomal | 3-Oxotetradecanoyl Coenzyme A + CoA → Acetyl Coenzyme A + Lauroyl Coenzyme A | peroxisome | 2.3.1.16 | ACAA1 | -
r1443 | Lauroyl Coenzyme A + Oxygen → Trans-Dodec-2-Enoyl Coenzyme A + Hydrogen Peroxide | peroxisome | 3.5.4.15 | ACOX3 or ACOX1 | -
Acetyl CoA acyltransferase  tetradecanoyl CoA   peroxisomal | 3-Oxopalmitoyl Coenzyme A + CoA → Acetyl Coenzyme A + Myristoyl Coenzyme A | peroxisome | 2.3.1.16 | ACAA1 | -
Acyl-CoA Oxidase | Oxygen + Myristoyl Coenzyme A → (2E)-Tetradecenoyl Coenzyme A + Hydrogen Peroxide | peroxisome | 3.5.4.15 | ACOX3 or ACOX1 | -
Activation of adipic acid for formation of adipoyl carnitine | Adipic Acid + ATP + CoA → Adipoyl Coenzyme A + AMP + Diphosphate | cytoplasm | - | - | -
Production of adipoylcarnitine | Adipoyl Coenzyme A + L-Carnitine ⇌ Adipoyl Carnitine + CoA | cytoplasm | - | CPT1A or CPT1B or CPT1C | -
Thioesterification of adipoyl coA for release into cytosol | Adipoyl Coenzyme A + H2O → Adipic Acid + CoA + H+ | peroxisome | - | ACOT8 | -
Carnitine transferase | Ocosatetraenoylcarnitine + CoA + 4 H+ → Adrenoyl Coenzyme A + L-Carnitine | mitochondrion | 2.3.1.21 | - | -
Beta oxidation of long chain fatty acid | Adrenoyl Coenzyme A + CoA + FAD + H2O + NAD+ → Acetyl Coenzyme A + Arachidonoyl Coenzyme A + FADH2 + H+ + NADH | mitochondrion | 4.2.1.74 | ACADM or ACADS | -
r0634 | Acetyl Coenzyme A + Octanoyl Coenzyme A (N-C8:0 Coenzyme A) ⇌ 3-Oxodecanoyl Coenzyme A + CoA | mitochondrion | 2.3.1.16 | ((ACAA2) and (HADHB)) or ((HADHB) and (ACAA1)) | -
r0724 | Acetyl Coenzyme A + Decanoyl Coenzyme A (N-C10:0 Coenzyme A) ⇌ 3-Oxododecanoyl Coenzyme A + CoA | mitochondrion | 2.3.1.16 | ((ACAA2) and (HADHB)) or ((HADHB) and (ACAA1)) | -
Acetyl Coenzyme A C-Acyltransferase | 3-Oxolinoleoyl Coenzyme A + CoA ⇌ Cis,Cis-Palmito-7,10-Dienoyl Coenzyme A + Acetyl Coenzyme A | mitochondrion | 2.3.1.16 | ACAA2 or HADHB or HADHA | -
RE1517M | Cis,Cis-Palmito-7,10-Dienoyl Coenzyme A + FAD ⇌ Trans,Cis,Cis-2,7,10-Hexadecatrienoyl Coenzyme A + FADH2 | mitochondrion | 1.3.99.13 | ACADL or ACOX1 | -
Enoyl Coenzyme A Hydratase | Trans,Cis,Cis-2,7,10-Hexadecatrienoyl Coenzyme A + H2O ⇌ (3S)-3-Hydroxy-Cis,Cis-Palmito-7,10-Dienoyl Coenzyme A | mitochondrion | 4.2.1.17 | ECHS1 or HADHA or EHHADH or HADHB | -
3-Hydroxyacyl Coenzyme A Dehydrogenase | (3S)-3-Hydroxy-Cis,Cis-Palmito-7,10-Dienoyl Coenzyme A + NAD+ ⇌ 3-Oxo-Cis,Cis-7,10-Hexadecadienoyl Coenzyme A + H+ + NADH | mitochondrion | 1.1.1.35 | HSD17B4 or EHHADH or HADH or HSD17B10 | -
Acetyl Coenzyme A C-Acyltransferase | 3-Oxo-Cis,Cis-7,10-Hexadecadienoyl Coenzyme A + CoA ⇌ Cis,Cis-Myristo-5,8-Dienoyl Coenzyme A + Acetyl Coenzyme A | mitochondrion | 2.3.1.16 | ACAA2 or HADHB or HADHA | -
RE1518M | Cis,Cis-Myristo-5,8-Dienoyl Coenzyme A + FAD ⇌ Trans-2-Cis,Cis-5,8-Tetradecatrienoyl Coenzyme A + FADH2 | mitochondrion | 1.3.99.13 | ACADL or ACOX1 | -
Enoyl Coenzyme A Hydratase | Trans-2-Cis,Cis-5,8-Tetradecatrienoyl Coenzyme A + H2O ⇌ 3(S)-Hydroxy-5Z,8Z-Tetradecadienoyl Coenzyme A | mitochondrion | 4.2.1.17 | ECHS1 or HADHA or EHHADH or HADHB | -
3-Hydroxyacyl Coenzyme A Dehydrogenase | 3(S)-Hydroxy-5Z,8Z-Tetradecadienoyl Coenzyme A + NAD+ ⇌ 3-Oxo-Cis,Cis-5,8-Tetradecadienoyl Coenzyme A + H+ + NADH | mitochondrion | 1.1.1.35 | HSD17B4 or EHHADH or HADH or HSD17B10 | -
Acetyl Coenzyme A C-Acyltransferase | 3-Oxo-Cis,Cis-5,8-Tetradecadienoyl Coenzyme A + CoA ⇌ Cis,Cis-3,6-Dodecadienoyl Coenzyme A + Acetyl Coenzyme A | mitochondrion | 2.3.1.16 | ACAA2 or HADHB or HADHA | -
Dodecenoyl Coenzyme A Isomerase | Cis,Cis-3,6-Dodecadienoyl Coenzyme A ⇌ Trans,Cis-Lauro-2,6-Dienoyl Coenzyme A | mitochondrion | 5.3.3.8 | ECI1 or ECI2 or EHHADH | -
Enoyl Coenzyme A Hydratase | Trans,Cis-Lauro-2,6-Dienoyl Coenzyme A + H2O ⇌ (3S)-3-Hydroxydodec-Cis-6-Enoyl Coenzyme A | mitochondrion | 4.2.1.17 | ECHS1 or HADHA or EHHADH or HADHB | -
3-Hydroxyacyl Coenzyme A Dehydrogenase | (3S)-3-Hydroxydodec-Cis-6-Enoyl Coenzyme A + NAD+ ⇌ 3-Oxolaur-6-Cis-Enoyl Coenzyme A + H+ + NADH | mitochondrion | 1.1.1.35 | HSD17B4 or EHHADH or HADH or HSD17B10 | -
Acetyl Coenzyme A C-Acyltransferase | 3-Oxolaur-6-Cis-Enoyl Coenzyme A + CoA ⇌ Acetyl Coenzyme A + 4-Decenoyl Coenzyme A | mitochondrion | 2.3.1.16 | ACAA2 or HADHB or HADHA | -
Acetyl Coenzyme A C-Acyltransferase | 3-Oxo-Cis-8-Tetradecenoyl Coenzyme A + CoA ⇌ Cis-6-Dodecenoyl Coenzyme A + Acetyl Coenzyme A | mitochondrion | 2.3.1.16 | ACAA2 or HADHB or HADHA | -
Acyl Coenzyme A Oxidase | Cis-6-Dodecenoyl Coenzyme A + Oxygen → Trans,Cis-Lauro-2,6-Dienoyl Coenzyme A + Hydrogen Peroxide | mitochondrion | 1.3.3.6 | ACOX1 | -
Acetyl Coenzyme A C-Acyltransferase | 3-Oxo-4(R),8-Dimethyl-Nonanoyl Coenzyme A + CoA ⇌ 2(R),6-Dimethyl-Heptanoyl Coenzyme A + Acetyl Coenzyme A | mitochondrion | 2.3.1.16 | ACAA2 or HADHB or HADHA | -
Acetyl Coenzyme A C-Acyltransferase | 3-Oxo-4-Methyl-Pentanoyl Coenzyme A + CoA ⇌ Acetyl Coenzyme A + Isobutyryl Coenzyme A | mitochondrion | 2.3.1.16 | ACAA2 or HADHB or HADHA | -
Fatty Acid Beta Oxidation (C10:1->C10:2), Mitochondrial | 4-Decenoyl Coenzyme A + FAD → 2,4-Decadienoyl Coenzyme A + FADH2 | mitochondrion | - | ACOX1 or ACADM | -
Reduction (C10:2->C10:1), Mitochondrial | 2,4-Decadienoyl Coenzyme A + H+ + NADPH → 3-Decenoyl Coenzyme A + NADP+ | mitochondrion | - | DECR1 | -
Dodecenoyl Coenzyme A Isomerase | Trans-Dec-2-Enoyl Coenzyme A ⇌ 3-Decenoyl Coenzyme A | mitochondrion | 5.3.3.8 | ECI1 or ECI2 or EHHADH | -
2, 4-Dienoyl Coenzyme A Reductase (NADPH) | 2,4-Decadienoyl Coenzyme A + H+ + NADH → 3-Decenoyl Coenzyme A + NAD+ | mitochondrion | 1.3.1.34 | DECR1 or DECR2 | -
Acyl Coenzyme A Oxidase | 4-Decenoyl Coenzyme A + Oxygen → 2,4-Decadienoyl Coenzyme A + Hydrogen Peroxide | mitochondrion | 1.3.3.6 | ACOX1 | -
Dodecenoyl Coenzyme A Isomerase | Trans-2-Cis,Cis-5,8-Tetradecatrienoyl Coenzyme A ⇌ (3E,5Z,8Z)-Tetradecatrienoyl Coenzyme A | mitochondrion | 5.3.3.8 | ECI1 or ECI2 or EHHADH | -
RE3000M | (3E,5Z,8Z)-Tetradecatrienoyl Coenzyme A ⇌ Trans-2-Cis,Cis-4,8-Tetradecatrienoyl Coenzyme A | mitochondrion | 2.3.1.16 | ECH1 | -
2,4-Dienoyl Coenzyme A Reductase (NADPH) | Trans-2-Cis,Cis-4,8-Tetradecatrienoyl Coenzyme A + H+ + NADPH ⇌ Trans-3-Cis-8-Tetradecadienoyl Coenzyme A + NADP+ | mitochondrion | 1.3.1.34 | DECR1 | -
Dodecenoyl Coenzyme A Isomerase | Trans-2-Cis-8-Tetradecadienoyl Coenzyme A ⇌ Trans-3-Cis-8-Tetradecadienoyl Coenzyme A | mitochondrion | 5.3.3.8 | ECI1 or ECI2 or EHHADH | -
Acyl Coenzyme A Oxidase | Cis,Cis-Myristo-5,8-Dienoyl Coenzyme A + Oxygen → Trans-2-Cis,Cis-5,8-Tetradecatrienoyl Coenzyme A + Hydrogen Peroxide | mitochondrion | 1.3.3.6 | ACOX1 | -
Dodecenoyl Coenzyme A Isomerase | 3Z,7Z,10Z-Hexadecatrienoyl Coenzyme A ⇌ Trans,Cis,Cis-2,7,10-Hexadecatrienoyl Coenzyme A | mitochondrion | 5.3.3.8 | ECI1 or ECI2 or EHHADH | -
Beta oxidation of long chain fatty acid | Arachidonoyl Coenzyme A + 9 CoA + 5 FAD + 9 H2O + 9 NAD+ → 10 Acetyl Coenzyme A + 5 FADH2 + 9 H+ + 9 NADH | mitochondrion | 1.3.99.3 | ACADS or ACADM | -
Acyl Coenzyme A Oxidase | Arachidonoyl Coenzyme A + Oxygen → 2-Trans-Cis,Cis,Cis,Cis-4,8,11,14-Eicosapentaenoyl Coenzyme A + Hydrogen Peroxide | mitochondrion | 1.3.3.6 | ACOX1 | -
Enoyl Coenzyme A Hydratase | Adrenoyl Coenzyme A + 10 CoA + 6 FAD + 10 H2O + 10 NAD+ → 11 Acetyl Coenzyme A + 6 FADH2 + 10 H+ + 10 NADH | mitochondrion | 4.2.1.17, 1.1.1.35, 1.1.1.211, 1.3.8.7, 1.3.8.8, 1.3.8.9, 2.3.1.16 | ACAA1 or HSD17B10 or ACADVL or HADHA or ACADL or ACADM or ECHS1 or HADHB or HADH or ACAA2 or ACAD9 | -
Transport of butyryl carnitine in the mitochondrial matrix for final hydrolysis | Butyryl Carnitine + CoA ⇌ Butanoyl Coenzyme A + L-Carnitine | mitochondrion | - | CPT2 | -
FAOXC4C2m | Butanoyl Coenzyme A + CoA + FAD + H2O + NAD+ → 2 Acetyl Coenzyme A + FADH2 + H+ + NADH | mitochondrion | - | (ACADS) and (ECHS1) and (HADH) and (ACAA2) | -
2,6 dimethylheptanoly CoA carnitine transferase | CoA + 2,6 Dimethylheptanoyl Carnitine ⇌ L-Carnitine + 2,6 Dimethylheptanoyl Coenzyme A | mitochondrion | - | - | -
DMNONCRNCPT2 | CoA + 4,8-Dimethylnonanoyl Carnitine ⇌ L-Carnitine + 4,8 Dimethylnonanoyl Coenzyme A | mitochondrion | - | - | -
Transport of 11-octadecenoyl carnitine into the mitochondrial matrix | CoA + 11-Octadecenoyl Carnitine ⇌ L-Carnitine + 11-Octadecenoyl Coenzyme A | mitochondrion | - | CPT2 | -
Transport of Octadecenoyl Coenzyme A into Mitochondrial Matrix | CoA + Octadecenoyl Carnitine (Hypothetical, Position Of Double Bond Unknown) ⇌ L-Carnitine + Octadecenoyl Coenzyme A | mitochondrion | - | CPT2 | -
Palmitoyl-CoA:L-carnitine O-palmitoyltransferase Fatty acid metabolism EC:2.3.1.21 | L-Carnitine + H+ + Malonyl Coenzyme A → Malonyl-Carnitin + CoA | mitochondrion | 2.3.1.21 | (CPT1A) and (CPT2) | -
R group transport into the mitochondria | R Total 3 Carnitine + CoA ⇌ R Total 3 Coenzyme A + L-Carnitine | mitochondrion | 5.1.3.1 | CPT2 | -
Fatty Acid Beta Oxidation (C18:1->C18:1Oh), Mitochondrial | FAD + H2O + Octadecenoyl Coenzyme A → 3-Hydroxyoctadecenoyl Coenzyme A + FADH2 | mitochondrion | - | (ACADVL) and (HADHA) | -
Beta oxidation  fatty acid | 5 CoA + 4 FAD + 5 H2O + 5 NAD+ + 11-Octadecenoyl Coenzyme A → 5 Acetyl Coenzyme A + 4 FADH2 + 5 H+ + 5 NADH + Octanoyl Coenzyme A (N-C8:0 Coenzyme A) | mitochondrion | 4.2.1.74 | ACADS or ACADM | -
Beta oxidation of med/long chain fatty acid | 3 CoA + 3 FAD + 3 H2O + 3 NAD+ + Octanoyl Coenzyme A (N-C8:0 Coenzyme A) → 4 Acetyl Coenzyme A + 3 FADH2 + 3 H+ + 3 NADH | mitochondrion | 1.3.99.3 | ACADS or ACADM | -
Fatty Acid Beta Oxidation (C8->C6), Mitochondrial | CoA + FAD + H2O + NAD+ + Octanoyl Coenzyme A (N-C8:0 Coenzyme A) → Acetyl Coenzyme A + FADH2 + H+ + Hexanoyl Coenzyme A (N-C6:0Coenzyme A) + NADH | mitochondrion | - | (ACADM) and (ECHS1) and (HADH) and (ACAA2) | -
Fatty Acid Beta Oxidation (C6->C4), Mitochondrial | CoA + FAD + H2O + Hexanoyl Coenzyme A (N-C6:0Coenzyme A) + NAD+ → Acetyl Coenzyme A + Butanoyl Coenzyme A + FADH2 + H+ + NADH | mitochondrion | - | (ACADM) and (ECHS1) and (HADH) and (ACAA2) | -
HMR_3156 | FAD + Hexanoyl Coenzyme A (N-C6:0Coenzyme A) → FADH2 + Trans-Hex-2-Enoyl Coenzyme A | mitochondrion | 1.3.8.5 | ACADSB | -
Fatty Acid Beta Oxidation (C6:1->C4:0), Mitochondrial | CoA + H2O + Trans-Hex-2-Enoyl Coenzyme A + NAD+ → Acetyl Coenzyme A + Butanoyl Coenzyme A + H+ + NADH | mitochondrion | - | (ECHS1) and (HADH) and (ACAA2) | -
r0791 | Trans-Hex-2-Enoyl Coenzyme A + NADPH → 3 H+ + Hexanoyl Coenzyme A (N-C6:0Coenzyme A) + NADP+ | mitochondrion | 1.3.1.38 | PECR or MECR | -
Acyl-Coenzyme A Hydrolase, Mitochondrial | H2O + Hexanoyl Coenzyme A (N-C6:0Coenzyme A) → CoA + H+ + Hexanoate (N-C6:0) | mitochondrion | - | - | -
Acyl-CoA Oxidase | Hexanoyl Coenzyme A (N-C6:0Coenzyme A) + Ubiquinone-10 → Trans-Hex-2-Enoyl Coenzyme A + Ubiquinol-10 | mitochondrion | 1.3.3.6 | ACOX3 or ACOX1 | -
Medium-Chain Acyl Coenzyme A Dehydrogenase | FAD + Octanoyl Coenzyme A (N-C8:0 Coenzyme A) → (2E)-Octenoyl Coenzyme A + FADH2 | mitochondrion | 1.3.8.7, 1.3.99.- | ACADM or ACAD9 | -
Trans-Oct-2-Enoyl Coenzyme A Reductase | (2E)-Octenoyl Coenzyme A + NADPH → 3 H+ + NADP+ + Octanoyl Coenzyme A (N-C8:0 Coenzyme A) | mitochondrion | 1.3.1.38 | PECR or MECR | -
Acyl-CoA Oxidase | Octanoyl Coenzyme A (N-C8:0 Coenzyme A) + Ubiquinone-10 → (2E)-Octenoyl Coenzyme A + Ubiquinol-10 | mitochondrion | 1.3.3.6 | ACOX3 or ACOX1 | -
Fatty Acid Beta Oxidation (C18:1->C16:1), Mitochondrial | CoA + FAD + H2O + NAD+ + 11-Octadecenoyl Coenzyme A → Acetyl Coenzyme A + FADH2 + H+ + Palmitoleyl Coenzyme A + NADH | mitochondrion | - | (ACADVL) and (HADHA) and (HADHB) | -
Beta oxidation  fatty acid | 4 CoA + 3 FAD + 4 H2O + Palmitoleyl Coenzyme A + 4 NAD+ → 4 Acetyl Coenzyme A + 3 FADH2 + 4 H+ + 4 NADH + Octanoyl Coenzyme A (N-C8:0 Coenzyme A) | mitochondrion | 4.2.1.74 | ACADS or ACADM | -
Fatty Acid Beta Oxidation (C16:1->C14:1), Mitochondrial | CoA + FAD + H2O + Palmitoleyl Coenzyme A + NAD+ → Acetyl Coenzyme A + FADH2 + H+ + NADH + 7-Tetradecenoyl Coenzyme A | mitochondrion | - | (ACADVL) and (HADHA) and (HADHB) | -
Fatty Acid Beta Oxidation (C14:1->C12:1), Mitochondrial | CoA + FAD + H2O + NAD+ + 7-Tetradecenoyl Coenzyme A → Acetyl Coenzyme A + 5-Dodecenoyl Coenzyme A + FADH2 + H+ + NADH | mitochondrion | - | (ACADVL) and (HADHA) and (HADHB) | -
Fatty Acid Beta Oxidation (C12:1->C10:1), Mitochondrial | CoA + 5-Dodecenoyl Coenzyme A + FAD + H2O + NAD+ → Acetyl Coenzyme A + 3-Decenoyl Coenzyme A + FADH2 + H+ + NADH | mitochondrion | - | (ACADM) and (ECHS1) and (HADH) and (ACAA2) | -
Fatty Acid Beta Oxidation (C14:1->C14:1Oh), Mitochondrial | FAD + H2O + 7-Tetradecenoyl Coenzyme A → 3-Hydroxy Tetradecenoyl-7 Coenzyme A + FADH2 | mitochondrion | - | (ACADVL) and (HADHA) | -
Production of 3-Hydroxyhexadecenoylcoa | FAD + H2O + Palmitoleyl Coenzyme A → 3-Hydroxyhexadecenoyl Coenzyme A + FADH2 | mitochondrion | - | (ACADVL) and (HADHA) | -
Beta oxidation of long chain fatty acid | CoA + 4,8 Dimethylnonanoyl Coenzyme A + H2O + NAD+ → Acetyl Coenzyme A + 2,6 Dimethylheptanoyl Coenzyme A + H+ + NADH | mitochondrion | 1.3.99.3 | ACADM | -
Medium-Chain Acyl Coenzyme A Dehydrogenase | 4,8 Dimethylnonanoyl Coenzyme A + FAD → 4(R),8-Dimethyl-Trans-2-Nonenoyl Coenzyme A + FADH2 + 2 H+ | mitochondrion | 1.3.8.7, 1.3.8.8 | ACADL or ACADM | -
Enoyl Coenzyme A Hydratase | 4(R),8-Dimethyl-Trans-2-Nonenoyl Coenzyme A + H2O ⇌ 3(S)-Hydroxy-4(R),8-Dimethyl-Nonanoyl Coenzyme A | mitochondrion | 4.2.1.17 | ECHS1 or HADHA or EHHADH or HADHB | -
3-Hydroxyacyl Coenzyme A Dehydrogenase | 3(S)-Hydroxy-4(R),8-Dimethyl-Nonanoyl Coenzyme A + NAD+ ⇌ 3-Oxo-4(R),8-Dimethyl-Nonanoyl Coenzyme A + H+ + NADH | mitochondrion | 1.1.1.35 | HADHA or HSD17B4 or EHHADH or HADH or HSD17B10 or HADHB | -
Aldehyde dehydrogenase (pristanal, NAD) | H2O + NAD+ + Pristanal → 2 H+ + NADH + Pristanic Acid | cytoplasm | - | ALDH3A2 | -
Carnitine transferase | Eicosanoylcarnitine + CoA + 4 H+ → Arachidoyl Coenzyme A + L-Carnitine | mitochondrion | 1.1.1.21 | - | -
Beta oxidation of long chain fatty acid | Arachidoyl Coenzyme A + CoA + FAD + H2O + NAD+ → Acetyl Coenzyme A + FADH2 + H+ + NADH + Stearoyl Coenzyme A (N-C18:0 Coenzyme A) | mitochondrion | 4.2.1.74 | ACADS or ACADM | -
Beta oxidation of long chain fatty acid | CoA + FAD + H2O + NAD+ + Stearoyl Coenzyme A (N-C18:0 Coenzyme A) → Acetyl Coenzyme A + FADH2 + H+ + NADH + Palmitoyl Coenzyme A (N-C16:0 Coenzyme A) | mitochondrion | 1.3.99.3 | ACADM or ACADS | -
Beta oxidation of long chain fatty acid | 7 CoA + 7 FAD + 7 H2O + 7 NAD+ + Palmitoyl Coenzyme A (N-C16:0 Coenzyme A) → 8 Acetyl Coenzyme A + 7 FADH2 + 7 H+ + 7 NADH | mitochondrion | 1.3.99.3 | ACADM or ACADS | -
Beta oxidation of long chain fatty acid | 4 CoA + 4 FAD + 4 H2O + 4 NAD+ + Palmitoyl Coenzyme A (N-C16:0 Coenzyme A) → 4 Acetyl Coenzyme A + 4 FADH2 + 4 H+ + 4 NADH + Octanoyl Coenzyme A (N-C8:0 Coenzyme A) | mitochondrion | 4.2.1.74 | ACADS or ACADM | -
FAOXC16C14m | CoA + FAD + H2O + NAD+ + Palmitoyl Coenzyme A (N-C16:0 Coenzyme A) → Acetyl Coenzyme A + FADH2 + H+ + NADH + Myristoyl Coenzyme A | mitochondrion | - | (ACADVL) and (HADHA) and (HADHB) | -
Beta oxidation of long chain fatty acid | 6 CoA + 6 FAD + 6 H2O + 6 NAD+ + Myristoyl Coenzyme A → 7 Acetyl Coenzyme A + 6 FADH2 + 6 H+ + 6 NADH | mitochondrion | 1.3.99.3 | ACADS or ACADM | -
FAOXC14C12m | CoA + FAD + H2O + NAD+ + Myristoyl Coenzyme A → Acetyl Coenzyme A + Lauroyl Coenzyme A + FADH2 + H+ + NADH | mitochondrion | - | (ACADVL) and (HADHA) and (HADHB) | -
FAOXC12C10m | CoA + Lauroyl Coenzyme A + FAD + H2O + NAD+ → Acetyl Coenzyme A + Decanoyl Coenzyme A (N-C10:0 Coenzyme A) + FADH2 + H+ + NADH | mitochondrion | - | (ACADM) and (ECHS1) and (HADH) and (ACAA2) | -
Fatty Acid Beta Oxidation (C10->Ohc10), Mitochondrial | Decanoyl Coenzyme A (N-C10:0 Coenzyme A) + FAD + H2O → (S)-3-Hydroxydecanoyl Coenzyme A + FADH2 | mitochondrion | - | (ACADM) and (ECHS1) | -
FAOXC10C8m | CoA + Decanoyl Coenzyme A (N-C10:0 Coenzyme A) + FAD + H2O + NAD+ → Acetyl Coenzyme A + FADH2 + H+ + NADH + Octanoyl Coenzyme A (N-C8:0 Coenzyme A) | mitochondrion | - | (ACADM) and (ECHS1) and (HADH) and (ACAA2) | -
HMR_3142 | Decanoyl Coenzyme A (N-C10:0 Coenzyme A) + FAD → Trans-Dec-2-Enoyl Coenzyme A + FADH2 | mitochondrion | 1.3.8.7, 1.3.99.- | ACADM or ACAD9 | -
Fatty Acid Beta Oxidation (C10:1->C8), Mitochondrial | CoA + Trans-Dec-2-Enoyl Coenzyme A + H2O + NAD+ → Acetyl Coenzyme A + H+ + NADH + Octanoyl Coenzyme A (N-C8:0 Coenzyme A) | mitochondrion | - | (ECHS1) and (HADH) and (ACAA2) | -
r0735 | Trans-Dec-2-Enoyl Coenzyme A + H+ + NADPH → Decanoyl Coenzyme A (N-C10:0 Coenzyme A) + NADP+ | mitochondrion | 1.3.1.38 | PECR or MECR | -
Acyl-CoA Oxidase | Decanoyl Coenzyme A (N-C10:0 Coenzyme A) + Ubiquinone-10 → Trans-Dec-2-Enoyl Coenzyme A + Ubiquinol-10 | mitochondrion | 1.3.3.6 | ACOX3 or ACOX1 | -
Fatty Acid Beta Oxidation (C12->Ohc12), Mitochondrial | Lauroyl Coenzyme A + FAD + H2O → (S)-3-Hydroxydodecanoyl Coenzyme A + FADH2 | mitochondrion | - | (ACADM) and (ECHS1) | -
HMR_3135 | Lauroyl Coenzyme A + FAD → Trans-Dodec-2-Enoyl Coenzyme A + FADH2 | mitochondrion | 1.3.8.7, 1.3.8.8, 1.3.8.9, 1.3.99.- | ACADVL or ACADL or ACADM or ACAD9 | -
Dodecenoyl-Coenzyme A delta isomerase | Trans-Dodec-2-Enoyl Coenzyme A ⇌ Cis-Dodec-3-Enoyl Coenzyme A | mitochondrion | 5.3.3.8 | ECI1 or ECI2 | -
r0638 | Trans-Dodec-2-Enoyl Coenzyme A + H+ + NADPH → Lauroyl Coenzyme A + NADP+ | mitochondrion | 1.3.1.38 | PECR or MECR | -
Acyl-CoA Oxidase | Lauroyl Coenzyme A + Ubiquinone-10 → Trans-Dodec-2-Enoyl Coenzyme A + Ubiquinol-10 | mitochondrion | 1.3.3.6 | ACOX3 or ACOX1 | -
Fatty Acid Beta Oxidation (C14->C14Oh), Mitochondrial | FAD + H2O + Myristoyl Coenzyme A → (S)-3-Hydroxytetradecanoyl Coenzyme A + FADH2 | mitochondrion | - | (ACADVL) and (HADHA) | -
Medium-Chain Acyl Coenzyme A Dehydrogenase | FAD + Myristoyl Coenzyme A → (2E)-Tetradecenoyl Coenzyme A + FADH2 | mitochondrion | 1.3.8.7, 1.3.8.8, 1.3.8.9, 1.3.99.- | ACADVL or ACADL or ACADM or ACAD9 | -
Trans-Tetradec-2-enoyl-CoA reductase Fatty acid elongation in mitochondria EC:1.3.1.38 | (2E)-Tetradecenoyl Coenzyme A + H+ + NADPH → NADP+ + Myristoyl Coenzyme A | mitochondrion | 1.3.1.38 | PECR or MECR | -
Acyl-CoA Oxidase | Ubiquinone-10 + Myristoyl Coenzyme A → (2E)-Tetradecenoyl Coenzyme A + Ubiquinol-10 | mitochondrion | 1.3.3.6 | ACOX3 or ACOX1 | -
Fatty Acid Beta Oxidation (C16->C16Oh), Mitochondrial | FAD + H2O + Palmitoyl Coenzyme A (N-C16:0 Coenzyme A) → 3-Hydroxyhexadecanoyl Coenzyme A + FADH2 | mitochondrion | - | (ACADVL) and (HADHA) | -
HMR_3121 | FAD + Palmitoyl Coenzyme A (N-C16:0 Coenzyme A) → FADH2 + Trans-Hexadec-2-Enoyl Coenzyme A | mitochondrion | 1.3.8.7, 1.3.8.8, 1.3.8.9, 1.3.99.- | ACADVL or ACADL or ACADM or ACAD9 | -
Beta oxidation  fatty acid | 4 CoA + 3 FAD + 4 H2O + Trans-Hexadec-2-Enoyl Coenzyme A + 4 NAD+ → 4 Acetyl Coenzyme A + 3 FADH2 + 4 H+ + 4 NADH + Octanoyl Coenzyme A (N-C8:0 Coenzyme A) | mitochondrion | 4.2.1.74 | ACADM or ACADS | -
r0309 | H+ + Trans-Hexadec-2-Enoyl Coenzyme A + NADPH → NADP+ + Palmitoyl Coenzyme A (N-C16:0 Coenzyme A) | mitochondrion | 1.3.1.38 | PECR or MECR | -
Palmitoyl Coenzyme A:Oxygen 2-Oxidoreductase | Palmitoyl Coenzyme A (N-C16:0 Coenzyme A) + Ubiquinone-10 → Trans-Hexadec-2-Enoyl Coenzyme A + Ubiquinol-10 | mitochondrion | 1.3.99.3 | ACADVL or ACOX3 or ACADL or ACADM or ACOX1 | -
Fatty Acid Beta Oxidation (C18->C18Oh), Mitochondrial | FAD + H2O + Stearoyl Coenzyme A (N-C18:0 Coenzyme A) → (S)-3-Hydroxyoctadecanoyl Coenzyme A + FADH2 | mitochondrion | - | (ACADVL) and (HADHA) | 11751554
Medium-Chain Acyl Coenzyme A Dehydrogenase | FAD + Stearoyl Coenzyme A (N-C18:0 Coenzyme A) → FADH2 + (2E)-Octadecenoyl Coenzyme A | mitochondrion | 1.3.8.7, 1.3.8.8, 1.3.8.9, 1.3.99.- | ACADVL or ACADL or ACADM or ACAD9 | -
Beta oxidation  fatty acid | 5 CoA + 4 FAD + 5 H2O + 5 NAD+ + (2E)-Octadecenoyl Coenzyme A → 5 Acetyl Coenzyme A + 4 FADH2 + 5 H+ + 5 NADH + Octanoyl Coenzyme A (N-C8:0 Coenzyme A) | mitochondrion | 4.2.1.74 | ACADS or ACADM | -
Enoyl Coenzyme A Hydratase | H2O + (2E)-Octadecenoyl Coenzyme A → 3-Hydroxyoctadecanoyl Coenzyme A | mitochondrion | 4.2.1.17 | HADHA or ECHS1 | -
3-Hydroxyacyl Coenzyme A Dehydrogenase | 3-Hydroxyoctadecanoyl Coenzyme A + NAD+ → 3-Oxooctadecanoyl Coenzyme A + H+ + NADH | mitochondrion | 1.1.1.35, 1.1.1.211 | HSD17B10 or HADHA or HADH | -
HMR_3118 | 3-Oxooctadecanoyl Coenzyme A + CoA → Acetyl Coenzyme A + Palmitoyl Coenzyme A (N-C16:0 Coenzyme A) | mitochondrion | 2.3.1.16, 1.1.1.211 | HADHA or HADHB or ACAA2 | -
Medium-Chain Acyl Coenzyme A Dehydrogenase | Arachidoyl Coenzyme A + FAD → (2E)-Eicosenoyl Coenzyme A + FADH2 | mitochondrion | 1.3.8.7, 1.3.8.8, 1.3.8.9, 1.3.99.- | ACADVL or ACADL or ACADM or ACAD9 | -
Enoyl Coenzyme A Hydratase | (2E)-Eicosenoyl Coenzyme A + H2O → 3-Hydroxyeicosanoyl Coenzyme A | mitochondrion | 4.2.1.17 | HADHA or ECHS1 | -
3-Hydroxyacyl Coenzyme A Dehydrogenase | 3-Hydroxyeicosanoyl Coenzyme A + NAD+ → 3-Oxoeicosanoyl Coenzyme A + H+ + NADH | mitochondrion | 1.1.1.35, 1.1.1.211 | HSD17B10 or HADHA or HADH | -
Acetyl Coenzyme A C-Acyltransferase | 3-Oxoeicosanoyl Coenzyme A + CoA → Acetyl Coenzyme A + Stearoyl Coenzyme A (N-C18:0 Coenzyme A) | mitochondrion | 2.3.1.16, 1.1.1.211 | HADHA or HADHB or ACAA2 | -
Thioesterification of Dodecanedioyl Coenzyme A for Release into Cytosol | Dodecanedioyl Coenzyme A + H2O → CoA + Dodecanedioic Acid + H+ | peroxisome | - | ACOT8 | -
Activation of Dodecanedioic Acid | ATP + CoA + Dodecanedioic Acid → AMP + Dodecanedioyl Coenzyme A + Diphosphate | cytoplasm | - | - | -
Formation of Dodecanedioyl Carnitine | Dodecanedioyl Coenzyme A + L-Carnitine ⇌ Dodecanedioyl Carnitine + CoA | cytoplasm | - | CPT1A or CPT1B or CPT1C | -
C160 transport into the mitochondria | CoA + L-Palmitoylcarnitine → L-Carnitine + Palmitoyl Coenzyme A (N-C16:0 Coenzyme A) | mitochondrion | 2.3.1.21 | CPT2 or CPT1A | -
C161 transport into the mitochondria | CoA + Palmitoleoyl-Carnitine → L-Carnitine + Palmitoleyl Coenzyme A | mitochondrion | 2.3.1.21 | - | -
C161 transport into the mitochondria | CoA + Trans-Hexadec-2-Enoyl Carnitine → L-Carnitine + Trans-Hexadec-2-Enoyl Coenzyme A | mitochondrion | 2.3.1.21 | - | -
Carnitine O-stearoyl transferase | CoA + O-Octadecanoyl-R-Carnitine → L-Carnitine + Stearoyl Coenzyme A (N-C18:0 Coenzyme A) | mitochondrion | 2.3.1.21 | - | -
Carnitine octadecenoyl transferase | CoA + L-Oleoylcarnitine → L-Carnitine + Octadecenoyl Coenzyme A (N-C18:1 Coenzyme A) | mitochondrion | 2.3.1.21 | - | -
Beta oxidation  fatty acid | 5 CoA + 4 FAD + 5 H2O + 5 NAD+ + Octadecenoyl Coenzyme A (N-C18:1 Coenzyme A) → 5 Acetyl Coenzyme A + 4 FADH2 + 5 H+ + 5 NADH + Octanoyl Coenzyme A (N-C8:0 Coenzyme A) | mitochondrion | 4.2.1.74 | ACADM or ACADS | -
Arachidonic acid transport into the mitochondria | C20:4 Carnitine + CoA → Arachidonoyl Coenzyme A + L-Carnitine | mitochondrion | 2.3.1.21 | - | -
C226 transport into the mitochondria | Docosahexaenoylcarnitine + CoA + 4 H+ → Cervonyl Coenzyme A + L-Carnitine | mitochondrion | - | - | -
Beta oxidation of long chain fatty acid | Cervonyl Coenzyme A + 10 CoA + 4 FAD + 10 H2O + 10 NAD+ → 11 Acetyl Coenzyme A + 4 FADH2 + 10 H+ + 10 NADH | mitochondrion | 1.3.99.3 | ACADS or ACADM | -
Beta oxidation of long chain fatty acid | Cervonyl Coenzyme A + CoA + H2O + NAD+ → Acetyl Coenzyme A + H+ + NADH + Eicosa-5,8,11,14,17-All-Cis-Pentaenoyl Coenzyme A | mitochondrion | 4.2.1.74 | ACADS or ACADM | -
Beta oxidation of fatty acid | CoA + H2O + NAD+ + Eicosa-5,8,11,14,17-All-Cis-Pentaenoyl Coenzyme A → Acetyl Coenzyme A + H+ + NADH + Stearidonoyl Coenzyme A | mitochondrion | 4.2.1.74 | ACADM or ACADS | -
Beta oxidation of fatty acid | 5 CoA + FAD + 5 H2O + 5 NAD+ + Stearidonoyl Coenzyme A → 5 Acetyl Coenzyme A + FADH2 + 5 H+ + 5 NADH + Octanoyl Coenzyme A (N-C8:0 Coenzyme A) | mitochondrion | 4.2.1.74 | ACADM or ACADS | -
Fatty Acid Beta Oxidation (C18:4->C16:4), Mitochondrial | CoA + FAD + H2O + NAD+ + Stearidonoyl Coenzyme A → 4,7,10,13-Hexadecatetraenoyl Coenzyme A + Acetyl Coenzyme A + FADH2 + H+ + NADH | mitochondrion | - | (ACADVL) and (HADHA) and (HADHB) | -
Fatty Acid Beta Oxidation (C16:4->C16:5), Mitochondrial | 4,7,10,13-Hexadecatetraenoyl Coenzyme A + FAD → FADH2 + 2,4,7,10,13-Hexadecapentaenoyl Coenzyme A | mitochondrion | - | ACADVL | -
Fatty Acid Beta Oxidation (C16:5->C16:4), Mitochondrial | H+ + 2,4,7,10,13-Hexadecapentaenoyl Coenzyme A + NADPH → 3,7,10,13-Hexadecatetraenoyl Coenzyme A + NADP+ | mitochondrion | - | DECR1 | -
Isomerization (C16:4), Mitochondrial | 3,7,10,13-Hexadecatetraenoyl Coenzyme A → 2,7,10,13-Hexadecatetraenoyl Coenzyme A | mitochondrion | - | ECI1 | -
Fatty Acid Beta Oxidation (C16:4->C14:3), Mitochondrial | 2,7,10,13-Hexadecatetraenoyl Coenzyme A + CoA + H2O + NAD+ → 5,8,11-Tetradecatrienoyl Coenzyme A + Acetyl Coenzyme A + H+ + NADH | mitochondrion | - | (HADHA) and (HADHB) | -
Fatty Acid Beta Oxidation (C14:3->C12:3), Mitochondrial | 5,8,11-Tetradecatrienoyl Coenzyme A + CoA + FAD + H2O + NAD+ → 3,6,9-Dodecatrienoyl Coenzyme A + Acetyl Coenzyme A + FADH2 + H+ + NADH | mitochondrion | - | (ACADVL) and (HADHA) and (HADHB) | -
Isomerization (C12:3), Mitochondrial | 3,6,9-Dodecatrienoyl Coenzyme A → 2,6,9-Dodecatrienoyl Coenzyme A | mitochondrion | - | ECI1 | -
Fatty Acid Beta Oxidation (C12:3->C10:2), Mitochondrial | 2,6,9-Dodecatrienoyl Coenzyme A + CoA + H2O + NAD+ → Acetyl Coenzyme A + 4,7-Decadienoyl Coenzyme A + H+ + NADH | mitochondrion | - | (ECHS1) and (HADH) and (ACAA2) | -
Fatty Acid Beta Oxidation (C10:2->C10:3), Mitochondrial | 4,7-Decadienoyl Coenzyme A + FAD → 2,4,7-Decatrienoyl Coenzyme A + FADH2 | mitochondrion | - | ACADM | -
Fatty Acid Beta Oxidation (C10:3->C10:2), Mitochondrial | 2,4,7-Decatrienoyl Coenzyme A + H+ + NADPH → 3,7-Decadienoyl Coenzyme A + NADP+ | mitochondrion | - | DECR1 | -
Isomerization (C10:2), Mitochondrial | 3,7-Decadienoyl Coenzyme A → 2,7-Decadienoyl Coenzyme A | mitochondrion | - | ECI1 | -
Fatty Acid Beta Oxidation (C10:2->C8:1), Mitochondrial | 2,7-Decadienoyl Coenzyme A + CoA + H2O + NAD+ → Acetyl Coenzyme A + H+ + NADH + 5-Octenoyl Coenzyme A | mitochondrion | - | (ECHS1) and (HADH) and (ACAA2) | -
Fatty Acid Beta Oxidation (C8:1->C6:1), Mitochondrial | CoA + FAD + H2O + NAD+ + 5-Octenoyl Coenzyme A → Acetyl Coenzyme A + FADH2 + H+ + 3-Hexenoyl Coenzyme A + NADH | mitochondrion | - | (ACADM) and (ECHS1) and (HADH) and (ACAA2) | -
Isomerization (C6:1), Mitochondrial | 3-Hexenoyl Coenzyme A → Trans-Hex-2-Enoyl Coenzyme A | mitochondrion | - | ECI1 | -
Enoyl Coenzyme A Hydratase | 8 CoA + 4 FAD + 8 H2O + 8 NAD+ + Stearidonoyl Coenzyme A → 9 Acetyl Coenzyme A + 4 FADH2 + 8 H+ + 8 NADH | mitochondrion | 4.2.1.17, 1.1.1.35, 1.1.1.211, 1.3.8.7, 1.3.8.8, 1.3.8.9, 2.3.1.16 | ACAA1 or HSD17B10 or ACADVL or HADHA or ACADL or ACADM or ECHS1 or HADHB or HADH or ACAA2 or ACAD9 | -
Enoyl Coenzyme A Hydratase | 9 CoA + 4 FAD + 9 H2O + 9 NAD+ + Eicosa-5,8,11,14,17-All-Cis-Pentaenoyl Coenzyme A → 10 Acetyl Coenzyme A + 4 FADH2 + 9 H+ + 9 NADH | mitochondrion | 4.2.1.17, 1.1.1.35, 1.1.1.211, 1.3.8.7, 1.3.8.8, 1.3.8.9, 2.3.1.16 | ACAA1 or HSD17B10 or ACADVL or HADHA or ACADL or ACADM or ECHS1 or HADHB or HADH or ACAA2 or ACAD9 | -
Fatty Acid Beta Oxidation (C22:6->C22:7), Mitochondrial | Cervonyl Coenzyme A + FAD → 2,4,7,10,13,16,19-Docosaheptenoyl Coenzyme A + FADH2 | mitochondrion | - | ACADVL | -
Fatty Acid Beta Oxidation (C22:7->C22:6), Mitochondrial | 2,4,7,10,13,16,19-Docosaheptenoyl Coenzyme A + H+ + NADPH → 3,7,10,13,16,19-Docosahexenoyl Coenzyme A + NADP+ | mitochondrion | - | DECR1 | -
Isomerization (C22:6), Mitochondrial | 3,7,10,13,16,19-Docosahexenoyl Coenzyme A → 2,7,10,13,16,19-Docosahexenoyl Coenzyme A | mitochondrion | - | ECI1 | -
Fatty Acid Beta Oxidation (C22:6->C20:5), Mitochondrial | 2,7,10,13,16,19-Docosahexenoyl Coenzyme A + CoA + H2O + NAD+ → 5,8,11,14,17-Eicosapentenoyl Coenzyme A + Acetyl Coenzyme A + H+ + NADH | mitochondrion | - | (ACADVL) and (HADHA) and (HADHB) | -
Hydrolysis of 5, 8, 11, 14, 17-Eicosapentenoylcoa to 5, 8, 11, 14, 17-Eicosapentenoic Acid | 5,8,11,14,17-Eicosapentenoyl Coenzyme A + H2O → 5,8,11,14,17-Eicosapentenoic Acid + CoA + H+ | mitochondrion | 3.1.2.2 | ACOT2 or ACOT7 or ACOT8 or ACOT13 | -

Subsystem: Fatty acid oxidation